YT_bin_42_pep (JianfengLiu1/Biohydrogen_GEMs_iMeta): Galactose metabolism
Organism: an organism or community that the file does not name
3 reactions and 2 genes.
The model file names no subsystems; reactions are grouped by the subsystem or pathway that their identifiers have in BiGG, VMH, KEGG or MetaCyc, so a group may be only a fragment of its pathway.

1. Galactose-6-phosphate isomerase (GAL6PI)
   D-Galactose 6-phosphate ⇌ D-Tagatose 6-phosphate  (cytosol)
   Genes: YT_bin_42_GM001044

2. CT6PT
   CTP + D-Tagatose 6-phosphate → CDP + H+ + D-Tagatose 1,6-biphosphate  (cytosol)
   Genes: YT_bin_42_GM000596

3. UT6PT
   D-Tagatose 6-phosphate + UTP → H+ + D-Tagatose 1,6-biphosphate + UDP  (cytosol)
   Genes: YT_bin_42_GM000596